One subsystem of AGORA2 Mycobacterium abscessus 4S 0206, a genome-scale metabolic model of Mycobacterium abscessus 4S 0206, version 2.01: 8 reactions and 13 genes.
Reactions are grouped by the subsystem they have in other AGORA2 strains.

1. Erythrose 4-phosphate dehydrogenase, EC 1.2.1.72
   D-Erythrose 4-phosphate + H2O + NAD+ <-> 4-Phospho-D-erythronate + 2 H+ + NADH  (cytoplasm)
   Genes: 1001723.3.2487.peg
   MetaNetX MNXR1822

2. Erythronate 4-phosphate (4per) dehydrogenase, EC 1.1.1.290
   4-Phospho-D-erythronate + NAD+ <-> H+ + NADH + 2-Oxo-3-hydroxy-4-phosphobutanoate  (cytoplasm)
   Genes: 1001723.3.3025_4.peg or 1001723.3.4168_4.peg or 1001723.3.4246_4.peg
   MetaNetX MNXR4160

3. O-Phospho-4-hydroxy-L-threonine:2-oxoglutarate aminotransferase, EC 2.6.1.52
   L-glutamate + 2-Oxo-3-hydroxy-4-phosphobutanoate <-> 2-Oxoglutarate + O-Phospho-4-hydroxy-L-threonine  (cytoplasm)
   Genes: 1001723.3.163.peg
   MetaNetX MNXR32039

4. 4-Hydroxy-L-threonine synthase, EC 4.2.3.1
   H2O + O-Phospho-4-hydroxy-L-threonine -> 4-Hydroxy-L-threonine + phosphate  (cytoplasm)
   Genes: HJ80_RS19735
   MetaNetX MNXR239

5. Pyridoxine 5-Phosphate Oxidase, EC 1.4.3.5
   O2 + Pyridoxine 5-phosphate -> Hydrogen peroxide + Pyridoxal 5-phosphate  (cytoplasm)
   Genes: 1001723.3.168.peg or 1001723.3.3600.peg
   MetaNetX MNXR4138

6. pyridoxine 5-phosphate oxidase (anaerboic, EC 1.4.3.5
   NAD+ + Pyridoxine 5-phosphate -> H+ + NADH + Pyridoxal 5-phosphate  (cytoplasm)

7. Pyridoxine biosynthesis glutamine amidotransferase, EC 2.4.2.-
   Glyceraldehyde 3-phosphate + L-glutamine + D-ribulose 5-phosphate(2-) -> L-glutamate + 3 H2O + H+ + phosphate + Pyridoxal 5-phosphate  (cytoplasm)
   Genes: HJ80_RS10335 or HJ80_RS10325
   MetaNetX MNXR79873

8. Pyridoxamine 5-Phosphate Oxidase, EC 1.4.3.5
   H2O + O2 + Pyridoxamine 5-phosphate -> Hydrogen peroxide + Ammonium + Pyridoxal 5-phosphate  (cytoplasm)
   Genes: HJ80_RS05565 or HJ80_RS04885 or HJ80_RS22070
   MetaNetX MNXR84084

Subsystem: Vitamin B6 metabolism